One subsystem of MIT1002-GEM (C-CoMP-STC/GEM-mit1002), a genome-scale metabolic model of an organism or community that the file does not name: 19 reactions and 16 genes.
The model file names no subsystems; reactions are grouped by the subsystem or pathway that their identifiers have in BiGG, VMH, KEGG or MetaCyc, so a group may be only a fragment of its pathway.

1. Na+/Proline-L symporter
   L-Proline [extracellular space] + Na+ [extracellular space] ⇌ L-Proline [cytosol] + Na+ [cytosol]
   Genes: putP [WP_049587801.1] or putP [WP_049585843.1]
   MetaNetX MNXR103197

2. calcium transport in/out via proton antiporter, EC 2.A.19.-.-
   Ca2+ [cytosol] + H+ [extracellular space] ⇌ Ca2+ [extracellular space] + H+ [cytosol]
   Genes: G_WP_014948348.1 [WP_014948348.1] and G_WP_049585898.1 [WP_049585898.1]
   MetaNetX MNXR96437

3. Transport of thymidine, extracellular
   H+ [extracellular space] + Thymidine [extracellular space] ⇌ H+ [cytosol] + Thymidine [cytosol]
   Genes: G_WP_049585822.1 [WP_049585822.1]
   MetaNetX MNXR104818

4. Ammonia transport via diffusion
   NH3 [extracellular space] ⇌ NH3 [cytosol]
   Genes: G_WP_049586704.1 [WP_049586704.1] and G_WP_014948004.1 [WP_014948004.1]
   Rhea 28749; MetaNetX MNXR101950

5. potassium irreversible transport via proton symporter, EC 2.A.37.-.-
   H+ [extracellular space] + K+ [extracellular space] ⇌ H+ [cytosol] + K+ [cytosol]
   Genes: G_WP_014947725.1 [WP_014947725.1] or trkA [WP_014947726.1]
   MetaNetX MNXR100951

6. Transport of deoxyadenosine, extracellular
   H+ [extracellular space] + Deoxyadenosine [extracellular space] ⇌ H+ [cytosol] + Deoxyadenosine [cytosol]
   Genes: G_WP_049585822.1 [WP_049585822.1]
   MetaNetX MNXR97080

7. Transport of deoxycytidine, extracellular
   H+ [extracellular space] + Deoxycytidine [extracellular space] ⇌ H+ [cytosol] + Deoxycytidine [cytosol]
   Genes: G_WP_014950809.1 [WP_014950809.1]
   MetaNetX MNXR97209

8. Thiamine transporter
   H+ [extracellular space] + Thiamin [extracellular space] ⇌ H+ [cytosol] + Thiamin [cytosol]
   Genes: G_WP_014950772.1 [WP_014950772.1]
   MetaNetX MNXR138863

9. Butyrate transport via proton symport, reversible
   H+ [extracellular space] + Butyrate [extracellular space] ⇌ H+ [cytosol] + Butyrate [cytosol]
   Genes: G_WP_049587759.1 [WP_049587759.1]
   MetaNetX MNXR134978

10. L-lactate reversible transport via proton symport
   H+ [extracellular space] + L-Lactate [extracellular space] ⇌ H+ [cytosol] + L-Lactate [cytosol]
   Genes: G_WP_049586622.1 [WP_049586622.1]
   MetaNetX MNXR101277

11. Guanosine ion-coupled transport
   H+ [extracellular space] + Guanosine [extracellular space] ⇌ H+ [cytosol] + Guanosine [cytosol]
   Genes: G_WP_049585822.1 [WP_049585822.1]
   MetaNetX MNXR100434

12. phosphate transport in/out via three Na+ symporter, EC 2.A.58.-.-
   Phosphate [extracellular space] + 3 Na+ [extracellular space] → Phosphate [cytosol] + 3 Na+ [cytosol]
   Genes: G_WP_049586976.1 [WP_049586976.1] and G_WP_049588150.1 [WP_049588150.1]
   MetaNetX MNXR102874

13. adenine transport in via proton symport
   H+ [extracellular space] + Adenine [extracellular space] ⇌ H+ [cytosol] + Adenine [cytosol]
   Genes: G_WP_049585822.1 [WP_049585822.1]
   MetaNetX MNXR95446

14. glycine transport in via sodium symport (periplasm)
   Glycine [extracellular space] + Na+ [extracellular space] ⇌ Glycine [cytosol] + Na+ [cytosol]
   Genes: G_WP_014949007.1 [WP_014949007.1] or G_WP_014998704.1 [WP_014998704.1]
   MetaNetX MNXR100351

15. H2Ot5
   H2O [extracellular space] ⇌ H2O [cytosol]
   MetaNetX MNXR98641

16. acetate reversible transport via proton symport, EC 2.A.1.13.-
   Acetate [extracellular space] + H+ [extracellular space] ⇌ Acetate [cytosol] + H+ [cytosol]
   MetaNetX MNXR95429

17. Methanol diffusion
   Methanol [extracellular space] ⇌ Methanol [cytosol]
   MetaNetX MNXR101464

18. nitric oxide transport via diffusion (extracellular to periplasm)
   NO [cytosol] ⇌ NO [extracellular space]
   MetaNetX MNXR125235

19. L-Valine:sodium symport
   L-Valine [extracellular space] + Na+ [extracellular space] → L-Valine [cytosol] + Na+ [cytosol]
   MetaNetX MNXR105189

Subsystem: Transport, extracellular